One subsystem of AGORA2 Klebsiella pneumoniae subsp pneumoniae KPNIH5, a genome-scale metabolic model of Klebsiella pneumoniae subsp pneumoniae KPNIH5, version 2.01: 15 reactions and 26 genes.
Reactions are grouped by the subsystem they have in other AGORA2 strains.

reaction | equation | compartment | EC | gene rule | PMID
galactose-6-phosphate isomerase | 6-Phospho-D-galactose <-> D-Tagatose 6-phosphate | cytoplasm | 5.3.1.26 | KPNIH5_RS22110 or WP_002888357.1 | -
Galactitol-1-phosphate dehydrogenase | Galactitol 1-phosphate + NAD+ <-> H+ + NADH + D-Tagatose 6-phosphate | cytoplasm | 1.1.1.251 | WP_002918123.1 or KPNIH5_RS26875 or WP_002918123.1 or KPNIH5_RS26875 | -
galactonate dehydratase | D-Galactonate -> 2-Dehydro-3-deoxy-D-galactonate + H2O | cytoplasm | 4.2.1.6 | KPNIH5_RS13280 or KPNIH5_RS13280 | -
2-dehydro-3-deoxygalactonokinase | 2-Dehydro-3-deoxy-D-galactonate + ATP -> 2-Dehydro-3-deoxy-D-galactonate 6-phosphate + ADP + H+ | cytoplasm | 2.7.1.58 | KPNIH5_RS21485 or KPNIH5_RS13270 | -
2-dehydro-3-deoxy-6-phosphogalactonate aldolase | 2-Dehydro-3-deoxy-D-galactonate 6-phosphate <-> Glyceraldehyde 3-phosphate + Pyruvate | cytoplasm | 4.1.2.21 | KPNIH5_RS21490 or KPNIH5_RS13275 or KPNIH5_RS27340 | -
Tagatose-bisphosphate aldolase | D-Tagatose 1,6-biphosphate <-> Dihydroxyacetone phosphate + Glyceraldehyde 3-phosphate | cytoplasm | 4.1.2.40 | KPNIH5_RS12830 | -
galactitol-1-phosphate:NAD+ oxidoreductase | Galactitol 1-phosphate + NAD+ <-> L-Tagatose 6-phosphate + NADH | cytoplasm | - | WP_002918123.1 or KPNIH5_RS26875 | -
3-Ketolactose galactohydrolase | 3-Ketolactose + H2O <-> 3-Keto-beta-D-galactose + beta D-glucose | cytoplasm | - | KPNIH5_RS05005 or WP_002892001.1 or KPNIH5_RS17935 or KPNIH5_RS23180 | -
b-galactosidase | H2O + Lactose -> D-Galactose + D-glucose | cytoplasm | 3.2.1.23 | KPNIH5_RS05005 or WP_002892001.1 or KPNIH5_RS17935 or KPNIH5_RS23180 or KPNIH5_RS23180 or KPNIH5_RS17935 or WP_002892001.1 or KPNIH5_RS05005 | -
Galactokinase | ATP + D-Galactose -> ADP + D-galactopyranose 1-phosphate + H+ | cytoplasm | 2.7.1.6 | WP_002895144.1 or KPNIH5_RS15775 | -
Galactose-1-Phosphate Uridylyltransferase | D-galactopyranose 1-phosphate + H+ + UTP <-> Diphosphate + UDP-D-galactose(2-) | cytoplasm | 2.7.7.10, 2.7.7.64 | WP_002895147.1 or KPNIH5_RS15770 | -
UDPglucose 4-Epimerase | UDPglucose <-> UDP-D-galactose(2-) | cytoplasm | 5.1.3.2 | KPNIH5_RS15765 or WP_002895150.1 | -
UDPglucose-Hexose-1-Phosphate Uridylyltransferase | D-galactopyranose 1-phosphate + UDPglucose <-> D-Glucose 1-phosphate + UDP-D-galactose(2-) | cytoplasm | 2.7.7.12 | - | -
UTP-Glucose-1-Phosphate Uridylyltransferase | D-Glucose 1-phosphate + H+ + UTP <-> Diphosphate + UDPglucose | cytoplasm | 2.7.7.9 | KPNIH5_RS13945 or WP_002910105.1 or KPNIH5_RS26140 | -
1,4-Lactone hydroxyacylhydrolase | 1,4-Lactone + H2O <-> 4-Hydroxyacid + H+ | cytoplasm | - | WP_002889433.1 or WP_002910438.1 | -

Genes: KPNIH5_RS21485, KPNIH5_RS13270, KPNIH5_RS21490, KPNIH5_RS13275, KPNIH5_RS27340, KPNIH5_RS22110, WP_002888357.1, KPNIH5_RS13280, WP_002895144.1, KPNIH5_RS15775, WP_002895147.1, KPNIH5_RS15770, KPNIH5_RS13945, WP_002910105.1, KPNIH5_RS26140, WP_002918123.1, KPNIH5_RS26875, KPNIH5_RS05005, WP_002892001.1, KPNIH5_RS17935, KPNIH5_RS23180, WP_002889433.1, WP_002910438.1, KPNIH5_RS12830, KPNIH5_RS15765, WP_002895150.1

Subsystem: Galactose metabolism